2016_02_09_model (marichards/methanococcus): Methionine Biosynthesis
Organism: an organism or community that the file does not name
10 reactions and 7 genes.

reaction | equation | compartment | EC | gene rule | PMID
rxn06078[c0]: O-Acetyl-L-homoserine acetate-lyase (adding methanethiol) | O-Acetyl-L-homoserine + H2S2O3 + trdrd => trdox + Homocysteine + Sulfite + Acetate | cytosol | 2.5.1.49 | mmp0012 | -
rxn03052[c0]: 5-Methyltetrahydropteroyltri-L-glutamate:L-homocysteine | Homocysteine + 5-Methyltetrahydropteroyltri-L-glutamate <=> L-Methionine + Tetrahydropteroyltri-L-glutamate | cytosol | 2.1.1.14 | mmp0401 | -
rxn00126[c0]: ATP:L-methione S-adenosyltransferase | L-Methionine + H2O + ATP => Phosphate + PPi + S-Adenosyl-L-methionine | cytosol | 2.5.1.6 | mmp1640 | -
HcyS: Homocysteine Synthesis | L-Aspartate4-semialdehyde + H2S + H2 <=> Homocysteine + H2O | cytosol | - | mmp1358 and mmp1359 | -
MetS: Methionine Synthase | Homocysteine + 5-Methyl-H4MPT => L-Methionine + H4MPT | cytosol | - | mmp0401 | -
rxn01302[c0]: L-Homoserine:NADP+ oxidoreductase | H+ + NADPH + L-Aspartate4-semialdehyde => NADP + L-Homoserine | cytosol | 1.1.1.3 | mmp1702 | -
rxn01300[c0]: ATP:L-homoserine O-phosphotransferase | L-Homoserine + ATP <=> ADP + O-Phospho-L-homoserine | cytosol | 2.7.1.39 | mmp0295 | -
rxn00952[c0]: O-Acetyl-L-homoserine acetate-lyase (adding methanethiol) | O-Acetyl-L-homoserine + H2S => H+ + Homocysteine + Acetate | cytosol | 2.5.1.49, 4.2.99.8, 4.2.99.10 | mmp0012 | -
rxn01301[c0]: L-Homoserine:NAD+ oxidoreductase | H+ + NADH + L-Aspartate4-semialdehyde => NAD + L-Homoserine | cytosol | 1.1.1.3 | mmp1702 | -
rxn05957[c0]: O-Succinyl-L-homoserine succinate-lyase (adding cysteine) | H2S + O-Succinyl-L-homoserine => H+ + Homocysteine + Succinate | cytosol | 2.5.1.48, 4.2.99.9, 2.5.1.- | mmp0012 | -

Genes: mmp0012, mmp0401, mmp1702, mmp0295, mmp1640, mmp1358, mmp1359